Glucosinolate biosynthesis in Sanguibacter keddieii (strain ATCC 51767 / DSM 10542 / NCFB 3025 / ST-74)
Subsystem of Path2Models BMID000000141078, a genome-scale metabolic model of Sanguibacter keddieii (strain ATCC 51767 / DSM 10542 / NCFB 3025 / ST-74). It holds 3 reactions and 4 genes.
The model assigns no subsystems; reactions are grouped by the KEGG pathway of their KEGG reaction, so a group may be only a fragment of its pathway. Arrows are two-way because the pipeline did not curate directions.

- 3-methyl-2-oxobutanoate + L-glutamate <-> L-valine zwitterion + 2-oxoglutarate in the intracellular. L-Valine:2-oxoglutarate aminotransferase (EC 2.6.1.42, 2.6.1.6), encoded by Sked_10790 or Sked_16800 or MetaCyc_GHD3_1677_MONOMER or MetaCyc_GHD3_1076_MONOMER. KEGG R01214.
- 2-oxoglutarate + L-isoleucine zwitterion <-> (S)-3-methyl-2-oxovalerate + L-glutamate in the intracellular. L-Isoleucine:2-oxoglutarate aminotransferase (EC 2.6.1.42, 2.6.1.67), encoded by Sked_10790 or Sked_16800 or MetaCyc_GHD3_1677_MONOMER or MetaCyc_GHD3_1076_MONOMER. KEGG R02199.
- 4-methyl-2-oxopentanoate + L-glutamate <-> L-leucine zwitterion + 2-oxoglutarate in the intracellular. L-Leucine:2-oxoglutarate aminotransferase (EC 2.6.1.42, 2.6.1.6, 2.6.1.67), encoded by Sked_10790 or Sked_16800 or MetaCyc_GHD3_1677_MONOMER or MetaCyc_GHD3_1076_MONOMER. KEGG R01090.